29385.324 (emmamglass/PATHGENN): Fluorobenzoate degradation
Organism: Staphylococcus saprophyticus
7 reactions and 3 genes.
The model file names no subsystems; reactions are grouped by the subsystem or pathway that their identifiers have in BiGG, VMH, KEGG or MetaCyc, so a group may be only a fragment of its pathway.
The model names genes by KEGG entries, such as dpg:DESPIGER_0862. These are probably homologs, not this organism's own genes.

- 5-Fluoromuconolactone + H2O <-> F- + 2 H+ + Maleylacetate in the cytosol. 5-fluoromuconolactone lactonohydrolase (EC 3.1.1.45), encoded by dpg:DESPIGER_0862 or llu:AKJ09_01258.
- 4-Fluoromuconolactone + H2O <-> 2 H+ + F- + Maleylacetate in the cytosol. 4-fluoromuconolactone lactonohydrolase (EC 3.1.1.45), encoded by dpg:DESPIGER_0862 or llu:AKJ09_01258.
- 4-Fluorobenzoate + NADH + O2 + H+ <-> 4-Fluorocyclohexadiene-cis,cis-1,2-diol-1-carboxylate + NAD in the cytosol. 4-fluorobenzoate,NADH:oxygen oxidoreductase (1,2-hydroxylating) (EC 1.14.12.10), encoded by pcq:PcP3B5_23350.
- 2-Fluorobenzoate + NADH + O2 + H+ <-> 2-Fluorocyclohexadiene-cis,cis-1,2-diol-1-carboxylate + NAD in the cytosol. 2-fluorobenzoate,NADH:oxygen oxidoreductase (1,2-hydroxylating) (EC 1.14.12.10), encoded by pcq:PcP3B5_23350.
- 3-Fluorobenzoate + NADH + O2 + H+ <-> 3-Fluorocyclohexadiene-cis,cis-1,2-diol-1-carboxylate + NAD in the cytosol. 3-fluorobenzoate,NADH:oxygen oxidoreductase (1,2-hydroxylating) (EC 1.14.12.10), encoded by pcq:PcP3B5_23350.
- NADH + O2 + H+ + 2-Fluorobenzoate <-> 6-Fluorocyclohexadiene-cis,cis-1,2-diol-1-carboxylate + NAD in the cytosol. 2-fluorobenzoate,NADH:oxygen oxidoreductase (1,2-hydroxylating) (EC 1.14.12.10), encoded by pcq:PcP3B5_23350.
- NADH + O2 + H+ + 3-Fluorobenzoate <-> 5-Fluorocyclohexadiene-cis,cis-1,2-diol-1-carboxylate + NAD in the cytosol. 3-fluorobenzoate,NADH:oxygen oxidoreductase (1,2-hydroxylating) (EC 1.14.12.10), encoded by pcq:PcP3B5_23350.

Genes: dpg:DESPIGER_0862, llu:AKJ09_01258, pcq:PcP3B5_23350